Butirosin and neomycin biosynthesis in Kangiella koreensis (strain DSM 16069 / KCTC 12182 / SW-125)
Subsystem of Path2Models BMID000000140461, a genome-scale metabolic model of Kangiella koreensis (strain DSM 16069 / KCTC 12182 / SW-125). It holds 2 reactions and 2 genes.
The model assigns no subsystems; reactions are grouped by the KEGG pathway of their KEGG reaction, so a group may be only a fragment of its pathway. Arrows are two-way because the pipeline did not curate directions.

1. FMNH2:NAD+ oxidoreductase (MNXR55427_i), EC 1.5.1.-, 1.5.1.29, 1.5.1.39, 1.5.1.41, 1.5.1.42
   2 H(+) + NADH(2-) + flavin mononucleotide ⇌ FMNH2 + NAD(+)  (intracellular)
   Genes: MetaCyc_GHCO_1420_MONOMER

2. FMNH2:NADP+ oxidoreductase (MNXR55424_i), EC 1.5.1.-, 1.5.1.29, 1.5.1.38, 1.5.1.39
   2 H(+) + flavin mononucleotide + NADPH ⇌ FMNH2 + NADP(+)  (intracellular)
   Genes: MetaCyc_GHCO_114_MONOMER